1840518.6 (emmamglass/bacterialvaginosis_interactions): Transport
Organism: Gardnerella sp. 30-4
61 reactions.
The model file names no subsystems; reactions are grouped by the subsystem or pathway that their identifiers have in BiGG, VMH, KEGG or MetaCyc, so a group may be only a fragment of its pathway.

1. Farnesyl Pyrophosphate Transport (rxn34371_c)
   Farnesyldiphosphate [extracellular] <=> Farnesyldiphosphate [cytosol]

2. manganese transport in via proton symport (rxn05618_c), EC 2.A.55.-.-
   H+ [extracellular] + Mn2+ [extracellular] <=> Mn2+ [cytosol] + H+ [cytosol]

3. Trans-Rxnbwi-115630.Ce.Maizeexp.Udp-N-Acetyl-D-Glucosamine_Udp-N-Acetyl-D-Glucosamine (rxn29913_c)
   UDP-N-acetylglucosamine [extracellular] <=> UDP-N-acetylglucosamine [cytosol]

4. Tetrathionate Reductase (rxn13752_c)
   Tetrathionate [extracellular] + methymenaquinol 7 [extracellular] <=> methylmenaquinone 7 [cytosol] + 2 H2S2O3 [cytosol]

5. Co(III) Reductase: S. oneidensis (rxn13679_c)
   2 Co3+ [extracellular] + methymenaquinol 7 [extracellular] <=> 2 H+ [cytosol] + 2 Co2+ [cytosol] + methylmenaquinone 7 [cytosol]

6. Rxnbwi-115367.Ce (rxn05166_c)
   Co2+ [extracellular] + H2O [extracellular] + ATP [cytosol] <=> ADP [cytosol] + Phosphate [cytosol] + H+ [cytosol] + Co2+ [cytosol]

7. Fe (III) Reductase (methylmenaquinone 7: 2H per 2 e-) (rxn13703_c)
   2 fe3 [extracellular] + methymenaquinol 7 [extracellular] <=> 2 H+ [cytosol] + 2 Fe2+ [cytosol] + methylmenaquinone 7 [cytosol]

8. Sulfite Reductase (methylmenaquinone) (rxn13746_c)
   Sulfite [extracellular] + 3 methymenaquinol 7 [extracellular] <=> 3 H2O [cytosol] + H2S [cytosol] + 3 methylmenaquinone 7 [cytosol]

9. catechol transport via diffusion (extracellular to periplasm) (rxn12789_c)
   Catechol [extracellular] <=> Catechol [cytosol]

10. 3-methyl-2-oxobutanoate transport, diffusion, mitochondrial (rxn09799_c)
   3-Methyl-2-oxobutanoate [extracellular] <=> 3-Methyl-2-oxobutanoate [cytosol]

11. Acyl-[acyl-carrier-protein] transporter, mitochondrial (rxn13152_c)
   Acetyl-ACP [extracellular] <=> Acetyl-ACP [cytosol]

12. Dipeptide transport (ala-leu) (rxn30267_c)
   L-ala-L-leu [extracellular] <=> L-ala-L-leu [cytosol]

13. 5-Methyltetrahydrofolate mitochondrial transport via diffusion (rxn09789_c)
   5-Methyltetrahydrofolate [extracellular] <=> 5-Methyltetrahydrofolate [cytosol]

14. Dipeptide transport (met-ala) (rxn30281_c)
   L-met-L-ala [extracellular] <=> L-met-L-ala [cytosol]

15. Chloride/Proton Antiport (rxn08233_c)
   2 Cl- [extracellular] + H+ [extracellular] <=> H+ [cytosol] + 2 Cl- [cytosol]

16. squalene endoplamic reticular transport (rxn09639_c)
   Supraene [extracellular] <=> Supraene [cytosol]

17. calcium transport in/out via proton antiporter (rxn05514_c), EC 2.A.19.-.-
   Ca2+ [extracellular] + H+ [extracellular] <=> Ca2+ [cytosol] + H+ [cytosol]

18. Transport of dethiobiotin, mitochondrial (rxn13121_c)
   Dethiobiotin [extracellular] <=> Dethiobiotin [cytosol]

19. Oxaloacetate Decarboxylase (na pump) (rxn30509_c)
   2 Na+ [extracellular] + Oxaloacetate [extracellular] + H+ [extracellular] <=> 2 Na+ [cytosol] + CO2 [cytosol] + Pyruvate [cytosol]

20. Acyl-[acyl-carrier-protein] transporter, mitochondrial (rxn13157_c)
   hexadecanoyl-acp [extracellular] <=> hexadecanoyl-acp [cytosol]

21. 3-Methyl-2-oxopentanoate transport, diffusion, mitochondrial (rxn09798_c)
   3MOP [extracellular] <=> 3MOP [cytosol]

22. Trans-Rxnavi-26524.Ce.Brachyexp.Cpd0-1133_Cpd0-1133 (rxn29628_c)
   Celloheptaose [extracellular] + H+ [extracellular] <=> Celloheptaose [cytosol] + H+ [cytosol]

23. 3-Oxalomalate transport via proton symport (rxn12545_c)
   3-Oxalomalate [extracellular] + 3 H+ [extracellular] <=> 3-Oxalomalate [cytosol] + 3 H+ [cytosol]

24. D-alanyl-D-alanine (DalaDala) transport via diffusion (extracellular to periplasm) (rxn08099_c)
   Ala-Ala [extracellular] <=> Ala-Ala [cytosol]

25. TRANS-RXN0-479.cp (rxn29219_c)
   Selenite [extracellular] + H2O [extracellular] + ATP [cytosol] <=> ADP [cytosol] + Phosphate [cytosol] + H+ [cytosol] + Selenite [cytosol]

26. fatty acid peroxisomal transport via ABC system (rxn09851_c)
   Tetradecenoyl-CoA [extracellular] + H2O [extracellular] + ATP [cytosol] <=> ADP [cytosol] + Phosphate [cytosol] + H+ [cytosol] + Tetradecenoyl-CoA [cytosol]

27. Dipeptide transport (ala-gln) (rxn30269_c)
   L-ala-L-gln [extracellular] <=> L-ala-L-gln [cytosol]

28. dAMP transport via diffusion (extracellular to periplasm) (rxn08303_c)
   dAMP [extracellular] <=> dAMP [cytosol]

29. Dicarboxylate/tricarboxylate carrier (oaa:cit) (rxn34518_c)
   Oxaloacetate [extracellular] + Citrate [extracellular] <=> Citrate [cytosol] + Oxaloacetate [cytosol]

30. sulfite transport via diffusion (extracellular to periplasm) (rxn09260_c)
   Sulfite [extracellular] <=> Sulfite [cytosol]

31. LalaDgluMdapDala (pentapeptide) transport via diffusion (extracellular to periplasm) (rxn08009_c)
   L-alanine-D-glutamate-meso-2,6-diaminoheptanedioate-D-alanine [extracellular] <=> L-alanine-D-glutamate-meso-2,6-diaminoheptanedioate-D-alanine [cytosol]

32. Intracellular_FADH2_transport (rxn31570_c)
   FADH2 [extracellular] <=> FADH2 [cytosol]

33. L-Prolinylglycine transport via diffusion (extracellular to periplasm) (rxn09190_c)
   L-Prolinylglycine [extracellular] <=> L-Prolinylglycine [cytosol]

34. - (rxn32282_c)
   Malonyl-CoA [extracellular] <=> Malonyl-CoA [cytosol]

35. fatty acid peroxisomal transport (rxn09842_c)
   tetracosanoate [extracellular] <=> tetracosanoate [cytosol]

36. Dipeptide transport (ala-his) (rxn30265_c)
   L-ala-L-his [extracellular] <=> L-ala-L-his [cytosol]

37. all-trans-Octaprenyl diphosphate (rxn09732_c)
   Farnesylfarnesylgeraniol [extracellular] <=> Farnesylfarnesylgeraniol [cytosol]

38. Thiamine Diphosphate Transport (Plastidial Membrane) (rxn32561_c)
   TPP [extracellular] <=> TPP [cytosol]

39. Trans-Rxnbwi-115525.Ce.Maizeexp.Mg+2_Mg+2 (rxn13722_c)
   H+ [extracellular] + Mg [extracellular] <=> H+ [cytosol] + Mg [cytosol]

40. fructoselysine transporter via diffusion (extracellular) (rxn08534_c)
   fructoselysine [extracellular] <=> fructoselysine [cytosol]

41. TRANS-RXN0-480.cp (rxn29220_c)
   Selenocysteine [extracellular] <=> Selenocysteine [cytosol]

42. sphinganine 1-phosphate endoplasmic reticular transport (rxn13396_c)
   Sphinganine 1-phosphate [extracellular] <=> Sphinganine 1-phosphate [cytosol]

43. Cotransport of L-leucine and H+ (rxn46214_c)
   2 H+ [extracellular] + 2 L-Leucine [extracellular] <=> 2 H+ [cytosol] + 2 L-Leucine [cytosol]

44. Nonpolar-Amino-Acid-Transporting Atpase (rxn18585_c), EC 3.6.3.22
   H2O [extracellular] + ATP [cytosol] + L-Tryptophan [extracellular] => ADP [cytosol] + Phosphate [cytosol] + L-Tryptophan [cytosol] + H+ [cytosol]

45. aspartate-glutamate peroxisomal shuttle (rxn09865_c)
   L-Glutamate [extracellular] + L-Aspartate [extracellular] <=> L-Glutamate [cytosol] + L-Aspartate [cytosol]

46. Trans-Rxnbwi-115637.Ce.Maizeexp.Pro_Pro (rxn05638_c)
   H+ [extracellular] + L-Proline [extracellular] <=> H+ [cytosol] + L-Proline [cytosol]

47. L-Lysine Transport Out Via Proton Antiport Reversible (rxn05305_c)
   L-Lysine [extracellular] + H+ [extracellular] <=> L-Lysine [cytosol] + H+ [cytosol]

48. Cotransport of L-glycine and H+ (rxn42058_c)
   2 Glycine [extracellular] + 2 H+ [extracellular] <=> 2 Glycine [cytosol] + 2 H+ [cytosol]

49. D-Glucose Transport Via Pep:Pyr Pts (rxn05226_c)
   D-Glucose [extracellular] + Phosphoenolpyruvate [cytosol] => Pyruvate [cytosol] + D-glucose-6-phosphate [cytosol]

50. Cotransport of L-serine and H+ (rxn42988_c)
   2 L-Serine [extracellular] + 2 H+ [extracellular] <=> 2 L-Serine [cytosol] + 2 H+ [cytosol]

51. Nonpolar-Amino-Acid-Transporting Atpase (rxn05168_c), EC 3.6.3.22
   L-Valine [extracellular] + H2O [extracellular] + ATP [cytosol] => ADP [cytosol] + Phosphate [cytosol] + H+ [cytosol] + L-Valine [cytosol]

52. Trans-Rxnbwi-115637.Ce.Maizeexp.Thr_Thr (rxn05300_c)
   H+ [extracellular] + L-Threonine [extracellular] <=> H+ [cytosol] + L-Threonine [cytosol]

53. Trans-Rxnbwi-115637.Ce.Maizeexp.Tyr_Tyr (rxn05301_c), EC 2.A.3.1.-
   L-Tyrosine [extracellular] + H+ [extracellular] <=> H+ [cytosol] + L-Tyrosine [cytosol]

54. Cotransport of L-alanine and H+ (rxn47859_c)
   2 L-Alanine [extracellular] + 2 H+ [extracellular] <=> 2 L-Alanine [cytosol] + 2 H+ [cytosol]

55. Cotransport of L-phenylalanine and H+ (rxn40745_c)
   2 L-Phenylalanine [extracellular] + 2 H+ [extracellular] <=> 2 L-Phenylalanine [cytosol] + 2 H+ [cytosol]

56. sodium independent glutamine/arginine exchange (rxn27379_c)
   L-Arginine [extracellular] + L-Glutamine [extracellular] <=> L-Arginine [cytosol] + L-Glutamine [cytosol]

57. Cotransport of L-cysteine and H+ (rxn47074_c)
   2 H+ [extracellular] + 2 L-Cysteine [extracellular] <=> 2 H+ [cytosol] + 2 L-Cysteine [cytosol]

58. L-asparagine transport via ABC system (periplasm) (rxn08160_c), EC 3.6.3.21
   H2O [extracellular] + ATP [cytosol] + L-Asparagine [extracellular] => ADP [cytosol] + Phosphate [cytosol] + H+ [cytosol] + L-Asparagine [cytosol]

59. Nonpolar-Amino-Acid-Transporting Atpase (rxn05179_c), EC 3.6.3.22
   L-Isoleucine [extracellular] + H2O [extracellular] + ATP [cytosol] => ADP [cytosol] + Phosphate [cytosol] + H+ [cytosol] + L-Isoleucine [cytosol]

60. Cotransport of L-methionine and H+ (rxn47471_c)
   2 L-Methionine [extracellular] + 2 H+ [extracellular] <=> 2 L-Methionine [cytosol] + 2 H+ [cytosol]

61. Cotransport of L-histidine and H+ (rxn44825_c)
   2 H+ [extracellular] + 2 L-Histidine [extracellular] <=> 2 H+ [cytosol] + 2 L-Histidine [cytosol]